One subsystem of Path2Models BMID000000142407, a genome-scale metabolic model of Helicobacter pylori (strain ATCC 700392 / 26695): 5 reactions and 4 genes.
The model assigns no subsystems; reactions are grouped by the KEGG pathway of their KEGG reaction, so a group may be only a fragment of its pathway. Arrows are two-way because the pipeline did not curate directions.

1. alpha-D-Glucose 6-phosphate ketol-isomerase, EC 5.3.1.9
   beta-D-fructofuranose 6-phosphate(2-) ⇌ alpha-D-glucose 6-phosphate(2-)  (intracellular)
   Genes: C694_06020

2. alpha-D-Glucose 1-phosphate 1,6-phosphomutase, EC 5.4.2.10, 5.4.2.2, 5.4.2.5, 5.4.2.6, 5.4.2.8
   alpha-D-glucose 6-phosphate(2-) ⇌ alpha-D-glucose 1-phosphate(2-)  (intracellular)
   Genes: C694_06590

3. UTP:alpha-D-glucose-1-phosphate uridylyltransferase, EC 2.7.7.9
   H(+) + diphosphate(3-) + UDP-D-glucose(2-) ⇌ H(+) + UTP (3-) + alpha-D-glucose 1-phosphate(2-)  (intracellular)
   Genes: C694_03340

4. ATP:alpha-D-glucose 6-phosphotransferase, EC 2.7.1.1, 2.7.1.2
   H(+) + alpha-D-glucose 6-phosphate(2-) + ADP ⇌ ATP + alpha-D-glucose  (intracellular)
   Genes: C694_05690

5. alpha-D-Glucose 6-phosphate phosphohydrolase, EC 3.1.3.9
   H2O + alpha-D-glucose 6-phosphate(2-) ⇌ phosphate + alpha-D-glucose  (intracellular)
   Genes: C694_05690

Subsystem: Starch and sucrose metabolism